I49 (AGStecher/OMM12-Resource): L-arabinose degradation II
Organism: Limosilactobacillus reuteri
26 reactions and 7 genes.

1. Glycerol:NAD+ oxidoreductase (rxn00763_c0), EC 1.1.1.1
   NAD + Glycerol <=> H+ + NADH + D-Glyceraldehyde  (cytosol)
   Genes: QQR13880_1 or QQR13989_1 or QQR14394_1 or QQR15113_1 or QQR15284_1 or QQR15514_1

2. Glycerol:NADP+ oxidoreductase (rxn00765_c0), EC 1.1.1.2
   NADP + Glycerol <=> H+ + NADPH + D-Glyceraldehyde  (cytosol)
   Genes: QQR13880_1 or QQR13989_1 or QQR14039_1 or QQR14394_1 or QQR15113_1 or QQR15284_1 or QQR15514_1

3. Xylitol:NADP+ oxidoreductase (rxn01043_c0), EC 1.1.1.21, 1.1.1.139
   NADP + Xylitol <=> H+ + NADPH + Xylose  (cytosol)
   Genes: QQR13880_1 or QQR13989_1 or QQR14394_1 or QQR15113_1 or QQR15514_1

4. L-Arabitol:NAD+ 1-oxidoreductase (rxn01290_c0), EC 1.1.1.21, 1.1.1.139
   NAD + L-Lyxitol <=> H+ + NADH + L-Arabinose  (cytosol)
   Genes: QQR13880_1 or QQR13989_1 or QQR14394_1 or QQR15113_1 or QQR15514_1

5. L-Arabitol:NADP+ 1-oxidoreductase (rxn01291_c0), EC 1.1.1.21, 1.1.1.139
   NADP + L-Lyxitol <=> H+ + NADPH + L-Arabinose  (cytosol)
   Genes: QQR13880_1 or QQR13989_1 or QQR14394_1 or QQR15113_1 or QQR15514_1

6. D-Glucitol:NADP+ 1-oxidoreductase (rxn01310_c0), EC 1.1.1.21, 1.1.1.139
   NADP + Sorbitol <=> H+ + D-Glucose + NADPH  (cytosol)
   Genes: QQR13880_1 or QQR13989_1 or QQR14394_1 or QQR15113_1 or QQR15514_1

7. Propane-1,2-diol:NAD+ 1-oxidoreductase (rxn01879_c0), EC 1.1.1.21, 1.1.1.139
   NADP + 1,2-Propanediol <=> H+ + NADPH + Lactaldehyde  (cytosol)
   Genes: QQR13880_1 or QQR13989_1 or QQR14394_1 or QQR15113_1 or QQR15514_1

8. Lactaldehyde:NAD+ 1-oxidoreductase (rxn01835_c0), EC 1.1.1.21, 1.1.1.139
   NAD + Lactaldehyde <=> H+ + NADH + 2-Oxopropanal  (cytosol)
   Genes: QQR13880_1 or QQR13989_1 or QQR14394_1 or QQR15113_1 or QQR15514_1

9. (R)-Lactaldehyde:NAD+ oxidoreductase (rxn01831_c0), EC 1.1.1.21, 1.1.1.139
   NAD + D-Lactaldehyde <=> H+ + NADH + 2-Oxopropanal  (cytosol)
   Genes: QQR13880_1 or QQR13989_1 or QQR14394_1 or QQR15113_1 or QQR15514_1

10. Lactaldehyde:NAD+ 1-oxidoreductase (rxn15341_c0), EC 1.1.1.21, 1.1.1.139
   NAD + L-Lactaldehyde <=> H+ + NADH + 2-Oxopropanal  (cytosol)
   Genes: QQR13880_1 or QQR13989_1 or QQR14394_1 or QQR15113_1 or QQR15514_1

11. Alditol:NAD+ 1-oxidoreductase (rxn06252_c0), EC 1.1.1.21, 1.1.1.139
   NAD + Alditol <=> H+ + NADH + Aldose  (cytosol)
   Genes: QQR13880_1 or QQR13989_1 or QQR14394_1 or QQR15113_1 or QQR15514_1

12. Alditol:NADP+ 1-oxidoreductase (rxn06253_c0), EC 1.1.1.21, 1.1.1.139
   NADP + Alditol <=> H+ + NADPH + Aldose  (cytosol)
   Genes: QQR13880_1 or QQR13989_1 or QQR14394_1 or QQR15113_1 or QQR15514_1

13. galactitol:NAD+ 1-oxidoreductase (rxn11551_c0), EC 1.1.1.21, 1.1.1.139
   H+ + NADH + Galactose <=> NAD + Dulcose  (cytosol)
   Genes: QQR13880_1 or QQR13989_1 or QQR14394_1 or QQR15113_1 or QQR15514_1

14. galactitol:NADP+ 1-oxidoreductase (rxn11552_c0), EC 1.1.1.21, 1.1.1.139
   H+ + NADPH + Galactose <=> NADP + Dulcose  (cytosol)
   Genes: QQR13880_1 or QQR13989_1 or QQR14394_1 or QQR15113_1 or QQR15514_1

15. galactitol:NAD+ 1-oxidoreductase (rxn15122_c0), EC 1.1.1.21, 1.1.1.139
   H+ + NADH + beta D-Galactose <=> NAD + Dulcose  (cytosol)
   Genes: QQR13880_1 or QQR13989_1 or QQR14394_1 or QQR15113_1 or QQR15514_1

16. galactitol:NAD+ 1-oxidoreductase (rxn15123_c0), EC 1.1.1.21, 1.1.1.139
   H+ + NADH + alpha-D-Galactose <=> NAD + Dulcose  (cytosol)
   Genes: QQR13880_1 or QQR13989_1 or QQR14394_1 or QQR15113_1 or QQR15514_1

17. galactitol:NADP+ 1-oxidoreductase (rxn15126_c0), EC 1.1.1.21, 1.1.1.139
   H+ + NADPH + beta D-Galactose <=> NADP + Dulcose  (cytosol)
   Genes: QQR13880_1 or QQR13989_1 or QQR14394_1 or QQR15113_1 or QQR15514_1

18. galactitol:NADP+ 1-oxidoreductase (rxn15127_c0), EC 1.1.1.21, 1.1.1.139
   H+ + NADPH + alpha-D-Galactose <=> NADP + Dulcose  (cytosol)
   Genes: QQR13880_1 or QQR13989_1 or QQR14394_1 or QQR15113_1 or QQR15514_1

19. xylitol:NADP+ oxidoreductase (rxn15189_c0), EC 1.1.1.21, 1.1.1.139
   NADP + Xylitol <=> H+ + NADPH + alpha-D-Xylose  (cytosol)
   Genes: QQR13880_1 or QQR13989_1 or QQR14394_1 or QQR15113_1 or QQR15514_1

20. xylitol:NADP+ oxidoreductase (rxn15190_c0), EC 1.1.1.21, 1.1.1.139
   NADP + Xylitol <=> H+ + NADPH + beta-D-Xylose  (cytosol)
   Genes: QQR13880_1 or QQR13989_1 or QQR14394_1 or QQR15113_1 or QQR15514_1

21. L-Arabitol:NAD+ 1-oxidoreductase (rxn15238_c0), EC 1.1.1.21, 1.1.1.139
   NAD + L-Lyxitol <=> H+ + NADH + beta-L-Arabinose  (cytosol)
   Genes: QQR13880_1 or QQR13989_1 or QQR14394_1 or QQR15113_1 or QQR15514_1

22. L-Arabitol:NADP+ 1-oxidoreductase (rxn15240_c0), EC 1.1.1.21, 1.1.1.139
   NADP + L-Lyxitol <=> H+ + NADPH + beta-L-Arabinose  (cytosol)
   Genes: QQR13880_1 or QQR13989_1 or QQR14394_1 or QQR15113_1 or QQR15514_1

23. L-Arabitol:NAD+ 1-oxidoreductase (rxn15239_c0), EC 1.1.1.21, 1.1.1.139
   NAD + L-Lyxitol <=> H+ + NADH + alpha-L-Arabinose  (cytosol)
   Genes: QQR13880_1 or QQR13989_1 or QQR14394_1 or QQR15113_1 or QQR15514_1

24. L-Arabitol:NADP+ 1-oxidoreductase (rxn15241_c0), EC 1.1.1.21, 1.1.1.139
   NADP + L-Lyxitol <=> H+ + NADPH + alpha-L-Arabinose  (cytosol)
   Genes: QQR13880_1 or QQR13989_1 or QQR14394_1 or QQR15113_1 or QQR15514_1

25. Propane-1,2-diol:NAD+ 1-oxidoreductase (rxn15345_c0), EC 1.1.1.21, 1.1.1.139
   NADP + (2S)-propane-1,2-diol <=> H+ + NADPH + L-Lactaldehyde  (cytosol)
   Genes: QQR13880_1 or QQR13989_1 or QQR14394_1 or QQR15113_1 or QQR15514_1

26. Propane-1,2-diol:NAD+ 1-oxidoreductase (rxn15346_c0), EC 1.1.1.21, 1.1.1.139
   NADP + (R)-1,2-Propanediol <=> H+ + NADPH + D-Lactaldehyde  (cytosol)
   Genes: QQR13880_1 or QQR13989_1 or QQR14394_1 or QQR15113_1 or QQR15514_1